Ubiquinone and other terpenoid-quinone biosynthesis in Coprobacillus cateniformis (metagenomic species pangenome msp_0132)
Subsystem of Gut microbiome atlas model msp_0132, a genome-scale metabolic model of Coprobacillus cateniformis (metagenomic species pangenome msp_0132). It holds 14 reactions.
The model file names no subsystems; reactions are grouped by the subsystem or pathway that their identifiers have in BiGG, VMH, KEGG or MetaCyc, so a group may be only a fragment of its pathway.

1. L-Tyrosine:2-oxoglutarate aminotransferase (rxn00527), EC 2.6.1.1, 2.6.1.1, 2.6.1.9, 2.6.1.5, 2.6.1.57, 2.6.1.9
   2-Oxoglutarate + L-Tyrosine <-> L-Glutamate + p-hydroxyphenylpyruvate  (cytosol)

2. rxn03391, EC 2.1.1.-
   S-Adenosyl-L-methionine + 2-Hexaprenyl-6-methoxy-1,4-benzoquinone -> S-Adenosyl-homocysteine + H+ + 2-Hexaprenyl-3-methyl-6-methoxy-1,4-benzoquinone  (cytosol)

3. 3-demethylubiquinone-9 3-o-methyltransferase (rxn11946), EC 2.1.1.64
   S-Adenosyl-L-methionine + 2-Octaprenyl-3-methyl-5-hydroxy-6-methoxy-1,4-benzoquinone <-> S-Adenosyl-homocysteine + Ubiquinone-8  (cytosol)

4. S-adenosyl-L-methionine:3-polyprenylcatechol 1-O-methyltransferase (rxn14029), EC 2.1.1.-
   S-Adenosyl-L-methionine + 3-Polyprenylcatechol <-> S-Adenosyl-homocysteine + 2-Polyprenyl-6-methoxyphenol  (cytosol)

5. Octaprenyl-hydroxybenzoate decarboxylase (rxn03393), EC 4.1.1.-
   H+ + 3-Octaprenyl-4-hydroxybenzoate -> CO2 + 2-Octaprenylphenol  (cytosol)

6. 2-octaprenyl-6-hydroxyphenol methylase (rxn03395), EC 2.1.1.64
   S-Adenosyl-L-methionine + 2-Octaprenyl-6-hydroxyphenol -> S-Adenosyl-homocysteine + H+ + 2-Octaprenyl-6-methoxyphenol  (cytosol)

7. rxn03397, EC 2.1.1.-
   S-Adenosyl-L-methionine + 2-Octaprenyl-6-methoxy-1,4-benzoquinone -> S-Adenosyl-homocysteine + H+ + 2-Octaprenyl-3-methyl-6-methoxy-1,4-benzoquinone  (cytosol)

8. rxn04674, EC 2.1.1.-
   S-Adenosyl-L-methionine + Demethylphylloquinone -> S-Adenosyl-homocysteine + H+ + Vitamin K1  (cytosol)

9. rxn05023, EC 3.1.2.-
   H2O + 1,4-Dihydroxy-2-naphthoyl-CoA -> CoA + H+ + 1-4-Dihydroxy-2-naphthoate  (cytosol)

10. s-adenosylmethione:2-demethylmenaquinol methyltransferase (rxn06831), EC 2.1.1.-
   S-Adenosyl-L-methionine + H+ + 2dmmq7 -> S-Adenosyl-homocysteine + mql7  (cytosol)

11. rxn07332, EC 2.1.1.-, 2.1.1.295
   S-Adenosyl-L-methionine + 2-Methyl-6-phytylquinol -> S-Adenosyl-homocysteine + H+ + 2,3-Dimethyl-5-phytylquinol  (cytosol)

12. rxn11642, EC 4.1.1.-
   CO2 + 2-Polyprenylphenol <-> H+ + 4-Hydroxy-3-polyprenylbenzoate  (cytosol)

13. 2-succinyl-5-enolpyruvyl-6-hydroxy-3-cyclohexene-1-carboxylate (rxn11702), EC 2.2.1.9
   2-Oxoglutarate + H+ + Isochorismate -> CO2 + 2-Succinyl-5-enolpyruvyl-6-hydroxy-3-cyclohexene-1-carboxylate  (cytosol)

14. 2-succinyl-6-hydroxy-2,4-cyclohexadiene-1-carboxylate synthase (rxn11703), EC 4.2.99.20
   2-Succinyl-5-enolpyruvyl-6-hydroxy-3-cyclohexene-1-carboxylate -> Pyruvate + SHCHC  (cytosol)